Cardiolipin Biosynthesis CL(8:0/12:0/i-14:0/i-20:0) (SMP0668389)

Organism: Rattus norvegicus
Category: Metabolite Pathway / Metabolic
Propagated by homology from SMP0227391

Description:
Cardiolipin (CL) is an important component of the inner mitochondrial membrane where it constitutes about 20% of the total lipid composition. It is essential for the optimal function of numerous enzymes that are involved in mitochondrial energy metabolism (Wikipedia). Cardiolipin biosynthesis occurs mainly in the mitochondria, but there also exists an alternative synthesis route for CDP-diacylglycerol that takes place in the endoplasmic reticulum. This second route may supplement this pathway. All membrane-localized enzymes are coloured dark green in the image. First, dihydroxyacetone phosphate (or glycerone phosphate) from glycolysis is used by the cytosolic enzyme glycerol-3-phosphate dehydrogenase [NAD(+)] to synthesize sn-glycerol 3-phosphate. Second, the mitochondrial outer membrane enzyme glycerol-3-phosphate acyltransferase esterifies an acyl-group to the sn-1 position of sn-glycerol 3-phosphate to form 1-acyl-sn-glycerol 3-phosphate (lysophosphatidic acid or LPA). Third, the enzyme 1-acyl-sn-glycerol-3-phosphate acyltransferase converts LPA into phosphatidic acid (PA or 1,2-diacyl-sn-glycerol 3-phosphate) by esterifying an acyl-group to the sn-2 position of the glycerol backbone. PA is then transferred to the inner mitochondrial membrane to continue cardiolipin synthesis. Fourth, magnesium-dependent phosphatidate cytidylyltransferase catalyzes the conversion of PA into CDP-diacylglycerol. Fifth, CDP-diacylglycerol--glycerol-3-phosphate 3-phosphatidyltransferase synthesizes phosphatidylglycerophosphate (PGP). Sixth, phosphatidylglycerophosphatase and protein-tyrosine phosphatase dephosphorylates PGP to form phosphatidylglycerol (PG). Last, cardiolipin synthase catalyzes the synthesis of cardiolipin by transferring a phosphatidyl group from a second CDP-diacylglycerol to PG. It requires a divalent metal cation cofactor.

References:
PMID 15057822, PMID 22673903, PMID 15489334, PMID 15632090